# D-Amino acid metabolism - Cronobacter malonaticus CMCC45402
KEGG pathway csi00470
Organism: Cronobacter malonaticus CMCC45402 (Prokaryotes > Bacteria > Enterobacteria > Cronobacter)
Genes are placed on KEGG's reference pathway by orthology. The organism may not use every step.
Class: Metabolism > Metabolism of other amino acids

Reactions
L-Arginine <=> D-Arginine (R00567, EC 5.1.1.10). Catalysed by amino-acid racemase: P262_01082.
L-Alanine <=> D-Alanine (R00401, EC 5.1.1.1). Catalysed by alanine racemase: P262_00600, P262_02421.
D-Alanine => D-Alanyl-D-alanine. ATP + 2 D-Alanine <=> ADP + Orthophosphate + D-Alanyl-D-alanine (R01150, EC 6.3.2.4). Catalysed by D-alanine-D-alanine ligase: P262_04783, P262_04339.
L-Glutamine <=> D-Glutamine (R00579, EC 5.1.1.10). Catalysed by amino-acid racemase: P262_01082.
D-Glutamine => D-Glutamate. D-Glutamine + H2O <=> D-Glutamate + Ammonia (R01579, EC 3.5.1.2). Catalysed by glutaminase: P262_02890.
D-Glutamate => UDP-N-acetylmuramoyl-L-alanyl-D-glutamate. ATP + UDP-N-acetylmuramoyl-L-alanine + D-Glutamate <=> ADP + Orthophosphate + UDP-N-acetylmuramoyl-L-alanyl-D-glutamate (R02783, EC 6.3.2.9). Catalysed by UDP-N-acetylmuramoylalanine--D-glutamate ligase: P262_04789.
N-Acetyl-D-glutamate <=> N-Acetyl-L-glutamate (R13097, EC 5.1.1.25). Catalysed by L-Ala-D/L-Glu epimerase / N-acetyl-D-glutamate racemase: P262_02638.
L-Glutamate <=> D-Glutamate (R00260, EC 5.1.1.3). Catalysed by glutamate racemase: P262_05529.
L-Serine <=> D-Serine (R00589, EC 5.1.1.10). Catalysed by amino-acid racemase: P262_01082.
L-Ornithine <=> D-Ornithine (R00672, EC 5.1.1.10). Catalysed by amino-acid racemase: P262_01082.
D-Phenylalanine => Phenylpyruvate. D-Phenylalanine + H2O + Quinone <=> Phenylpyruvate + Ammonia + Hydroquinone (R01374, EC 1.4.5.1). Catalysed by D-amino-acid dehydrogenase: P262_02420.
L-Cysteine <=> D-Cysteine (R00903, EC 5.1.1.10). Catalysed by amino-acid racemase: P262_01082.
D-Cysteine => Pyruvate. D-Cysteine + H2O <=> Hydrogen sulfide + Ammonia + Pyruvate (R01874, EC 4.4.1.15). Catalysed by D-cysteine desulfhydrase: P262_02213.
LL-2,6-Diaminoheptanedioate <=> meso-2,6-Diaminoheptanedioate (R02735, EC 5.1.1.7). Catalysed by diaminopimelate epimerase: P262_05470.
meso-2,6-Diaminoheptanedioate => L-Lysine. meso-2,6-Diaminoheptanedioate <=> L-Lysine + CO2 (R00451, EC 4.1.1.20). Catalysed by diaminopimelate decarboxylase: P262_01085.
L-Lysine <=> D-Lysine (R00460, EC 5.1.1.10). Catalysed by amino-acid racemase: P262_01082.
